De Novo Triacylglycerol Biosynthesis TG(18:1(11Z)/18:2(9Z,12Z)/22:5(4Z,7Z,10Z,13Z,16Z)) (SMP0066158, PW067168)

Organism: Mus musculus
Category: Metabolic

Steps:
1. NADH + Dihydroxyacetone phosphate + Hydrogen Ion => NAD + Glycerol 3-phosphate; enzyme: Glycerol-3-phosphate dehydrogenase [NAD(+)], cytoplasmic (Gpd1)
2. Glycerol 3-phosphate + cis-Vaccenoyl-CoA => Coenzyme A + LPA(18:1(11Z)/0:0); enzyme: Glycerol-3-phosphate acyltransferase 1, mitochondrial (Gpam)
3. Transport: LPA(18:1(11Z)/0:0) [Mitochondrial Outer Membrane] => LPA(18:1(11Z)/0:0) [Endoplasmic Reticulum Membrane]
4. Linoleoyl-CoA + LPA(18:1(11Z)/0:0) => Coenzyme A + PA(18:1(11Z)/18:2(9Z,12Z)); enzyme: 1-acyl-sn-glycerol-3-phosphate acyltransferase beta (Agpat2)
5. Water + PA(18:1(11Z)/18:2(9Z,12Z)) => DG(18:1(11Z)/18:2(9Z,12Z)/0:0) + Phosphate; enzyme: Phosphatidate phosphatase LPIN1 (Lpin1)
6. Osbondoyl-CoA + DG(18:1(11Z)/18:2(9Z,12Z)/0:0) => Coenzyme A + TG(18:1(11Z)/18:2(9Z,12Z)/22:5(4Z,7Z,10Z,13Z,16Z)); enzyme: Diacylglycerol O-acyltransferase 1 (Dgat1)

Linked pathways:
Glycolysis via Dihydroxyacetone phosphate

Proteins:
Diacylglycerol O-acyltransferase 1 (Dgat1, Q9Z2A7); Glycerol-3-phosphate acyltransferase 1, mitochondrial (Gpam, Q61586); Phosphatidate phosphatase LPIN1 (Lpin1, Q91ZP3); 1-acyl-sn-glycerol-3-phosphate acyltransferase beta (Agpat2, Q8K3K7); Glycerol-3-phosphate dehydrogenase [NAD(+)], cytoplasmic (Gpd1, P13707)

Metabolites:
Coenzyme A; DG(18:1(11Z)/18:2(9Z,12Z)/0:0); Dihydroxyacetone phosphate; Glycerol 3-phosphate; Hydrogen Ion; LPA(18:1(11Z)/0:0); Linoleoyl-CoA; NAD; NADH; Osbondoyl-CoA; PA(18:1(11Z)/18:2(9Z,12Z)); Phosphate; TG(18:1(11Z)/18:2(9Z,12Z)/22:5(4Z,7Z,10Z,13Z,16Z)); Water; cis-Vaccenoyl-CoA

Summary:
A triglyceride (TG, triacylglycerol, TAG, or triacylglyceride) is an ester derived from glycerol and three fatty acids. Triglycerides are the main constituents of body fat in humans and other animals, as well as vegetable fat. They are also present in the blood to enable the bidirectional transference of adipose fat and blood glucose from the liver, and are a major component of human skin oils (Wikipedia). De novo biosynthesis of triglycerides is also known as the phosphatidic acid pathway, and it is mainly associated with the liver and adipose tissue. All membrane-localized enzymes are coloured dark green in the image. First, dihydroxyacetone phosphate (or glycerone phosphate) from glycolysis is used by the cytosolic enzyme glycerol-3-phosphate dehydrogenase [NAD(+)] to synthesize sn-glycerol 3-phosphate. Second, the mitochondrial outer membrane enzyme glycerol-3-phosphate acyltransferase esterifies an acyl-group to the sn-1 position of sn-glycerol 3-phosphate to form 1-acyl-sn-glycerol 3-phosphate (lysophosphatidic acid or LPA). The next three steps are localized to the endoplasmic reticulum membrane. The enzyme 1-acyl-sn-glycerol-3-phosphate acyltransferase converts LPA into phosphatidic acid (1,2-diacyl-sn-glycerol 3-phosphate) by esterifying an acyl-group to the sn-2 position of the glycerol backbone. Next, magnesium-dependent phosphatidate phosphatase catalyzes the conversion of phosphatidic acid into diacylglycerol. Last, the enzyme diacylglycerol O-acyltransferase synthesizes triacylglycerol from diacylglycerol and a fatty acyl-CoA.